SRR9220019.asm1 (Gibbons-Lab/2021_microbiome_course_data): Folate biosynthesis
Organism: an organism or community that the file does not name
5 reactions and 5 genes.
The model file names no subsystems; reactions are grouped by the subsystem or pathway that their identifiers have in BiGG, VMH, KEGG or MetaCyc, so a group may be only a fragment of its pathway.

1. Dihydrofolate:NAD+ oxidoreductase (DHFOR), EC 1.5.1.3
   Folate + H+ + NADH → 7,8-Dihydrofolate + NAD+  (cytosol)
   Genes: k141_76_344 or k141_84_75
   KEGG R02235; MetaNetX MNXR97399

2. Dihydroneopterin aldolase (DHNPA_1)
   Dihydroneopterin → 2 Amino 4 hydroxy 6 hydroxymethyl 7 8 dihydropteridine + Glycolaldehyde  (cytosol)
   Genes: k141_76_68 or k141_84_165
   MetaNetX MNXR138235

3. Dihydropteroate synthase (DHPS)
   2 Amino 4 hydroxy 6 hydroxymethyl 7 8 dihydropteridine + 4-Aminobenzoate → Dihydropteroate + H2O  (cytosol)
   Genes: k141_112_91
   MetaNetX MNXR142732

4. 5,6,7,8-Tetrahydrofolate:NAD+ oxidoreductase (THFOR1), EC 1.5.1.3
   Folate + 2 H+ + 2 NADH → 2 NAD+ + 5,6,7,8-Tetrahydrofolate  (cytosol)
   Genes: k141_76_344 or k141_84_75
   KEGG R00937; MetaNetX MNXR104809

5. 5,6,7,8-Tetrahydrofolate:NADP+ oxidoreductase (THFOR2), EC 1.5.1.3
   Folate + 2 H+ + 2 NADPH → 2 NADP+ + 5,6,7,8-Tetrahydrofolate  (cytosol)
   Genes: k141_76_344 or k141_84_75
   KEGG R00940; MetaNetX MNXR104810